One subsystem of ER (cumbof/muODE), a genome-scale metabolic model of an organism or community that the file does not name: 9 reactions and 3 genes.

- 2-Oxoglutarate + L-Aspartate ⇌ L-Glutamate + Oxaloacetate in the cytosol. L-Aspartate:2-oxoglutarate aminotransferase (EC 2.6.1.1, 2.6.1.57, 2.6.1.27), encoded by CP001107_1_2262 or CP001107_1_2662 or CP001107_1_481.
- 2-Oxoglutarate + L-Phenylalanine ⇌ L-Glutamate + Phenylpyruvate in the cytosol. L-Phenylalanine:2-oxoglutarate aminotransferase (EC 2.6.1.1, 2.6.1.57, 2.6.1.27), encoded by CP001107_1_2262 or CP001107_1_2662 or CP001107_1_481.
- 2-Oxoglutarate + L-Tyrosine ⇌ L-Glutamate + p-hydroxyphenylpyruvate in the cytosol. L-Tyrosine:2-oxoglutarate aminotransferase (EC 2.6.1.1, 2.6.1.57, 2.6.1.27), encoded by CP001107_1_2262 or CP001107_1_2662 or CP001107_1_481.
- 2-Oxoglutarate + L-Cysteine ⇌ L-Glutamate + Mercaptopyruvate in the cytosol. L-Cysteine:2-oxoglutarate aminotransferase (EC 2.6.1.1, 2.6.1.57, 2.6.1.27), encoded by CP001107_1_2262 or CP001107_1_2662 or CP001107_1_481.
- 2-Oxoglutarate + L-Cysteate ⇌ L-Glutamate + 3-Sulfopyruvate in the cytosol. L-Cysteate:2-oxoglutarate aminotransferase (EC 2.6.1.1, 2.6.1.57, 2.6.1.27), encoded by CP001107_1_2262 or CP001107_1_2662 or CP001107_1_481.
- 2-Oxoglutarate + 3-Sulfinoalanine ⇌ L-Glutamate + 3-Sulfinopyruvate in the cytosol. 3-Sulfino-L-alanine:2-oxoglutarate aminotransferase (EC 2.6.1.1, 2.6.1.57, 2.6.1.27), encoded by CP001107_1_2262 or CP001107_1_2662 or CP001107_1_481.
- 2-Oxoglutarate + (2S,4R)-2-amino-4-hydroxypentanedioate ⇌ L-Glutamate + (2R)-2-hydroxy-4-oxopentanedioate in the cytosol. L-erythro-4-Hydroxyglutamate:2-oxoglutarate aminotransferase (EC 2.6.1.1, 2.6.1.57, 2.6.1.27), encoded by CP001107_1_2262 or CP001107_1_2662 or CP001107_1_481.
- ATP + CoA + Succinate ⇌ Phosphate + ADP + Succinyl-CoA in the cytosol. Succinate:CoA ligase (ADP-forming) (EC 6.2.1.5), no gene assigned.
- H+ + ATP + CoA + Itaconate ⇌ Phosphate + ADP + Itaconyl-CoA in the cytosol. Itaconate:CoA ligase (ADP-forming) (EC 6.2.1.5), no gene assigned.

Subsystem: TCA cycle VIII (Chlamydia)